# Cardiolipin Biosynthesis CL(10:0/14:1(9Z)/22:1(9Z)/26:1(9Z)) (PW004735)

Organism: Saccharomyces cerevisiae S288C
Source: YMDB

## Reactions of these enzymes among the pathway's metabolites
1. PA(10:0/14:1(9Z)) + Hydrogen Ion + Cytidine triphosphate => Pyrophosphate + CDP-DG(10:0/14:1(9Z)); enzyme: Phosphatidate cytidylyltransferase (CDS1), Phosphatidate cytidylyltransferase, mitochondrial (TAM41)
2. CDP-DG(10:0/14:1(9Z)) + Glycerol 3-phosphate => PGP(16:0/16:0) + Hydrogen Ion + Cytidine monophosphate; enzyme: CDP-diacylglycerol--glycerol-3-phosphate 3-phosphatidyltransferase (PGS1)
3. PGP(16:0/16:0) + water => phosphate + PG(16:0/16:0); enzyme: Phosphatidylglycerophosphatase GEP4, mitochondrial (GEP4)
4. PG(16:0/16:0) + CDP-DG(22:1(9Z)/26:1(9Z)) => Cytidine monophosphate + Hydrogen Ion + CL(10:0/14:1(9Z)/22:1(9Z)/26:1(9Z)); enzyme: Cardiolipin synthase (CRD1)
5. CL(10:0/14:1(9Z)/22:1(9Z)/26:1(9Z)) => 1-MLCL(0:0/16:0/16:0/16:0); enzyme: Cld1p (N1P9W4)
6. 2-MLCL(16:0/16:0/16:0/0:0) => CL(10:0/14:1(9Z)/22:1(9Z)/26:1(9Z)); enzyme: Taz1p (N1NWI7)

## Proteins
Probable 1-acyl-sn-glycerol-3-phosphate acyltransferase (SLC1, YDL052C, P33333); Glycerol-3-phosphate O-acyltransferase 1 (GPT1, YBL011W, P32784); Glycerol-3-phosphate O-acyltransferase 2 (GPT2, YKR067W, P36148); Lysophospholipid acyltransferase (ALE1, YOR175C, Q08548); CDP-diacylglycerol--glycerol-3-phosphate 3-phosphatidyltransferase (PGS1, YCL004W, P25578); Phosphatidate cytidylyltransferase (CDS1, YBR029C, P38221); Cardiolipin synthase (CRD1, YDL142C, Q07560); Lipase 5 (TGL5, YOR081C, Q12043); Lipase 4 (TGL4, YKR089C, P36165); Phosphatidylglycerophosphatase GEP4, mitochondrial (GEP4, YHR100C, P38812); Taz1p (N1NWI7); Cld1p (N1P9W4); Mitochondrial distribution and morphology protein 35 (MDM35, YKL053C-A, O60200); Mitochondrial distribution and morphology protein 10 (MDM10, YAL010C, P18409); Maintenance of mitochondrial morphology protein 1 (MMM1, YLL006W, P41800); Mitochondrial distribution and morphology protein 34 (MDM34, YGL219C, P53083); Phosphatidate cytidylyltransferase, mitochondrial (TAM41, YGR046W, P53230); Protein UPS1, mitochondrial (UPS1, YLR193C, Q05776); Lysophosphatidic acid:oleoyl-CoA acyltransferase 1 (LOA1, YPR139C, Q06508); Mitochondrial distribution and morphology protein 12 (MDM12, YOL009C, Q92328)

## Metabolites
Coenzyme A; Glycerol 3-phosphate; Pyrophosphate; LPA(16:0/0:0); Cytidine triphosphate; Palmityl-CoA; Dihydroxyacetone phosphate; Cytidine monophosphate; NADPH; NADP; hexadec-2-enoyl-CoA; palmitoyl-CoA; hydron; water; phosphate; PA(16:0/16:1(9Z)); CL(10:0/14:1(9Z)/22:1(9Z)/26:1(9Z)); 1-MLCL(0:0/16:0/16:0/16:0); 2-MLCL(16:0/16:0/16:0/0:0); CDP-DG(10:0/14:1(9Z)); CDP-DG(22:1(9Z)/26:1(9Z)); PA(10:0/14:1(9Z)); PGP(16:0/16:0); PG(16:0/16:0); Glycerone phosphate